One subsystem of Model Exported from COBRA Toolbox (emilpaulitz/PCM), a genome-scale metabolic model of an organism or community that the file does not name: 4 reactions and 6 genes.

- S-4-Amino-5-oxopentanoate => 5-Aminolevulinate in the chloroplast. (S)-4-Amino-5-oxopentanoate 4,5-aminomutase (EC 5.4.3.8), encoded by LOC104424700 or lcl_NC_052622.1_prot_XP_010035489.1_766.
- 2 5-Aminolevulinate => 2 H2O, water + H+, proton + Porphobilinogen in the chloroplast. porphobilinogen synthase (EC 4.2.1.24), encoded by LOC104450512 or lcl_NC_052617.1_prot_XP_010063401.2_4311 or lcl_NC_052617.1_prot_XP_039170720.1_4310.
- H2O, water + 4 Porphobilinogen => 4 Ammonia + Hydroxymethylbilane in the chloroplast. uroporphyrinogen I synthetase d0 (EC 2.5.1.61), encoded by LOC104435946.
- Hydroxymethylbilane <=> H2O, water + Uroporphyrinogen_III in the chloroplast. URO-synthase_d0 (EC 4.2.1.75), no gene assigned.

Genes: LOC104424700, lcl_NC_052622.1_prot_XP_010035489.1_766, LOC104450512, lcl_NC_052617.1_prot_XP_010063401.2_4311, lcl_NC_052617.1_prot_XP_039170720.1_4310, LOC104435946

Subsystem: MetaCyc:tetrapyrrole biosynthesis I (from glutamate)